Peptidoglycan biosynthesis in Borreliella burgdorferi
Subsystem of 139.96 (emmamglass/PATHGENN), a genome-scale metabolic model of Borreliella burgdorferi. It holds 6 reactions and 6 genes.
The model file names no subsystems; reactions are grouped by the subsystem or pathway that their identifiers have in BiGG, VMH, KEGG or MetaCyc, so a group may be only a fragment of its pathway.
Gene identifiers with a prefix, such as bbn:BbuN40_0304, appear to be sequence matches in KEGG and can belong to other species.

1. Udp-N-Acetylmuramoyl-L-Alanyl-D-Glutamyl-L-Lysine:Alanyl-D-Alanine Ligase (Adp-Forming), EC 6.3.2.10
   UDP-N-acetylmuramoyl-L-alanyl-D-glutamyl-L-lysine + ATP + Ala-Ala <=> UDP-N-acetylmuramoyl-L-alanyl-D-glutamyl-L-lysyl-D-alanyl-D-alanine + ADP + Phosphate + H+  (cytosol)
   Genes: bbn:BbuN40_0304 or net:Neut_0908 or hmo:HM1_1592

2. Undecaprenyl-diphosphate phosphohydrolase, EC 3.6.1.27
   Bactoprenyl diphosphate + H2O => Undecaprenylphosphate + Phosphate + 2 H+  (cytosol)
   Genes: bbn:BbuN40_0258

3. Udpmurac(Oyl-L-Ala-D-Gamma-Glu-L-Lys-D-Ala-D-Ala):Undecaprenyl-Phosphate Phospho-N-Acetylmuramoyl-Pentapeptide-Transferase, EC 2.7.8.13
   UDPMurAc(oyl-L-Ala-D-gamma-Glu-L-Lys-D-Ala-D-Ala) + Undecaprenylphosphate <=> MurAc(oyl-L-Ala-D-gamma-Glu-L-Lys-D-Ala-D-Ala)-diphospho- undecaprenol + UMP  (cytosol)
   Genes: bbu:BB_0303

4. Udp-N-Acetylmuramoyl-L-Alanyl-Gamma-D-Glutamyl-Meso-2,6-Diaminopimeloyl-D-Alanyl-D-Alanine:Undecaprenyl-Phosphate Phospho-N-Acetylmuramoyl-Pentapeptide-Transferase, EC 2.7.8.13
   Undecaprenylphosphate + UDP-N-acetylmuramoyl-L-alanyl-D-glutamyl-6-carboxy-L-lysyl-D-alanyl- D-alanine <=> Undecaprenyl-diphospho-N-acetylmuramoyl-L-alanyl-D-glutamyl-meso-2-6-diaminopimeloyl-D-alanyl-D-alanine + UMP  (cytosol)
   Genes: bbu:BB_0303

5. Udp-N-Acetyl-D-Glucosamine:Undecaprenyl-Diphospho-N-Acetylmuramoyl-L-Alanyl-Gamma-D-Glutamyl-Meso-2,6-Diaminopimeloyl-D-Alanyl-D-Alanine 4-Beta-N-Acetylglucosaminlytransferase, EC 2.4.1.227
   Undecaprenyl-diphospho-N-acetylmuramoyl-L-alanyl-D-glutamyl-meso-2-6-diaminopimeloyl-D-alanyl-D-alanine + UDP-N-acetylglucosamine <=> Undecaprenyl-diphospho-N-acetylmuramoyl--N-acetylglucosamine-L-ala-D-glu-meso-2-6-diaminopimeloyl-D-ala-D-ala + UDP  (cytosol)
   Genes: bbu:BB_0767

6. Udp-N-Acetyl-D-Glucosamine:N-Acetyl-Alpha-D-Muramyl(Oyl-L-Ala-Gamma-D-Glu-L-Lys-D-Ala-D-Ala)-Diphosphoundecaprenol 4-Beta-N-Acetylglucosaminlytransferase, EC 2.4.1.227
   UDP-N-acetylglucosamine + MurAc(oyl-L-Ala-D-gamma-Glu-L-Lys-D-Ala-D-Ala)-diphospho- undecaprenol <=> Undecaprenyl-diphospho-N-acetylmuramoyl-(N-acetylglucosamine)-L-alanyl-gamma-D-glutamyl-L-lysyl-D-alanyl-D-alanine + UDP  (cytosol)
   Genes: bbu:BB_0767

Genes: bbn:BbuN40_0304, net:Neut_0908, hmo:HM1_1592, bbn:BbuN40_0258, bbu:BB_0303, bbu:BB_0767